# Starch and sucrose metabolism - Rhodococcus sp. W8901
KEGG pathway rhwq00500
Organism: Rhodococcus sp. W8901 (Prokaryotes > Bacteria > Actinomycetota > Rhodococcus)
Genes are placed on KEGG's reference pathway by orthology. The organism may not use every step.
Only part of this genome's gene assignments is listed here.
Class: Metabolism > Carbohydrate metabolism

Trehalose biosynthesis, D-glucose-1P => trehalose (module M00565, partly present)
1) D-Glucose 1-phosphate => ADP-glucose. ATP + D-Glucose 1-phosphate <=> Diphosphate + ADP-glucose (R00948, EC 2.7.7.27). Catalysed by glucose-1-phosphate adenylyltransferase: glgC (HUN07_08705).
2) ADP-glucose => Amylose. Reaction R02421.
3) Amylose => Starch. Reaction R02110.
4) Starch => Maltodextrin. Starch + n H2O <=> (n+1) Maltodextrin (R11261, EC 3.2.1.68). Catalysed by isoamylase: glgX (HUN07_15855).
5) Maltodextrin <=> 1-alpha-D-[(1->4)-alpha-D-Glucosyl](n-1)-alpha-D-glucopyranoside (R01824, EC 5.4.99.15). Catalysed by (1->4)-alpha-D-glucan 1-alpha-D-glucosylmutase: treY (HUN07_15860).
6) 1-alpha-D-[(1->4)-alpha-D-Glucosyl](n-1)-alpha-D-glucopyranoside => alpha,alpha-Trehalose. 1-alpha-D-[(1->4)-alpha-D-Glucosyl](n-1)-alpha-D-glucopyranoside + H2O <=> alpha,alpha-Trehalose + Maltodextrin (R11256, EC 3.2.1.141). Catalysed by maltooligosyltrehalose trehalohydrolase: treZ (HUN07_15885).

Glycogen degradation, glycogen => glucose-6P (module M00855, partly present)
1) Starch => D-Glucose 1-phosphate. Starch + Orthophosphate <=> Amylose + D-Glucose 1-phosphate (R02111, EC 2.4.1.1). Catalysed by glycogen phosphorylase: glgP (HUN07_10310).
2) D-Glucose 1-phosphate <=> D-Glucose 6-phosphate (R08639, EC 5.4.2.2). Catalysed by phosphoglucomutase: HUN07_18595.

Further reactions
* UDP-glucose => Amylose. UDP-glucose + Amylose <=> UDP + Amylose (R00292, EC 2.4.1.11). Catalysed by glycogen synthase: HUN07_18370.
* D-Glucose => D-Glucose 6-phosphate. ATP + D-Glucose <=> ADP + D-Glucose 6-phosphate (R00299, EC 2.7.1.2). Catalysed by glucokinase: HUN07_23435.
* D-Glucose 6-phosphate <=> D-Fructose 6-phosphate (R00771, EC 5.3.1.9). Catalysed by glucose-6-phosphate isomerase: pgi (HUN07_00905), pgi (HUN07_06935).
* alpha,alpha'-Trehalose 6-phosphate => alpha,alpha-Trehalose. alpha,alpha'-Trehalose 6-phosphate + H2O <=> alpha,alpha-Trehalose + Orthophosphate (R02778, EC 3.1.3.12). Catalysed by trehalose 6-phosphate phosphatase: otsB (HUN07_14770).
* alpha-Maltose 1-phosphate => Amylose. alpha-Maltose 1-phosphate + Amylose(n) <=> Orthophosphate + Amylose(n+2) (R09994, EC 2.4.99.16). Catalysed by starch synthase (maltosyl-transferring): HUN07_10290.

Modules complete in this genome
* Glycogen biosynthesis, glucose-1P => glycogen/starch (M00854)
